One subsystem of C_difficile_630 (cumbof/muODE), a genome-scale metabolic model of an organism or community that the file does not name: 27 reactions and 12 genes.

- NAD + PLCT <-> H+ + NADH + Phenylpyruvate in the cytosol. Phenyllactate:NAD+ oxidoreductase (EC 1.1.1.110), encoded by NC_009089_1_407.
- 2-Oxoglutarate + L-Phenylalanine <-> L-Glutamate + Phenylpyruvate in the cytosol. L-Phenylalanine:2-oxoglutarate aminotransferase (EC 2.6.1.1, 2.6.1.57, 2.6.1.27), encoded by NC_009089_1_116 or NC_009089_1_2286 or NC_009089_1_2607 or NC_009089_1_2924.
- 2-Oxoglutarate + L-Aspartate <-> L-Glutamate + Oxaloacetate in the cytosol. L-Aspartate:2-oxoglutarate aminotransferase (EC 2.6.1.1, 2.6.1.57, 2.6.1.27), encoded by NC_009089_1_116 or NC_009089_1_2286 or NC_009089_1_2607 or NC_009089_1_2924.
- 2-Oxoglutarate + L-Tryptophan <-> L-Glutamate + Indolepyruvate in the cytosol. L-Tryptophan:2-oxoglutarate aminotransferase (EC 2.6.1.1, 2.6.1.57, 2.6.1.27), encoded by NC_009089_1_116 or NC_009089_1_2286 or NC_009089_1_2607 or NC_009089_1_2924.
- 2-Oxoglutarate + L-Tyrosine <-> L-Glutamate + p-hydroxyphenylpyruvate in the cytosol. L-Tyrosine:2-oxoglutarate aminotransferase (EC 2.6.1.1, 2.6.1.57, 2.6.1.27), encoded by NC_009089_1_116 or NC_009089_1_2286 or NC_009089_1_2607 or NC_009089_1_2924.
- 2-Oxoglutarate + L-Cysteine <-> L-Glutamate + Mercaptopyruvate in the cytosol. L-Cysteine:2-oxoglutarate aminotransferase (EC 2.6.1.1, 2.6.1.57, 2.6.1.27), encoded by NC_009089_1_116 or NC_009089_1_2286 or NC_009089_1_2607 or NC_009089_1_2924.
- 2-Oxoglutarate + L-Cysteate <-> L-Glutamate + 3-Sulfopyruvate in the cytosol. L-Cysteate:2-oxoglutarate aminotransferase (EC 2.6.1.1, 2.6.1.57, 2.6.1.27), encoded by NC_009089_1_116 or NC_009089_1_2286 or NC_009089_1_2607 or NC_009089_1_2924.
- 2-Oxoglutarate + 3-Sulfinoalanine <-> L-Glutamate + 3-Sulfinopyruvate in the cytosol. 3-Sulfino-L-alanine:2-oxoglutarate aminotransferase (EC 2.6.1.1, 2.6.1.57, 2.6.1.27), encoded by NC_009089_1_116 or NC_009089_1_2286 or NC_009089_1_2607 or NC_009089_1_2924.
- 2-Oxoglutarate + 5-Hydroxy-L-tryptophan <-> L-Glutamate + 5-Hydroxyindolepyruvate in the cytosol. 5-Hydroxy-L-tryptophan:2-oxoglutarate aminotransferase (EC 2.6.1.1, 2.6.1.57, 2.6.1.27), encoded by NC_009089_1_116 or NC_009089_1_2286 or NC_009089_1_2607 or NC_009089_1_2924.
- L-Glutamate + 4-methylthio 2-oxobutyrate <-> 2-Oxoglutarate + L-Methionine in the cytosol. 2-keto-4-methylthiobutyrate transamination (EC 2.6.1.1, 2.6.1.57, 2.6.1.27), encoded by NC_009089_1_116 or NC_009089_1_2286 or NC_009089_1_2607 or NC_009089_1_2924.
- 2-Oxoglutarate + (2S,4R)-2-amino-4-hydroxypentanedioate <-> L-Glutamate + (2R)-2-hydroxy-4-oxopentanedioate in the cytosol. L-erythro-4-Hydroxyglutamate:2-oxoglutarate aminotransferase (EC 2.6.1.1, 2.6.1.57, 2.6.1.27), encoded by NC_009089_1_116 or NC_009089_1_2286 or NC_009089_1_2607 or NC_009089_1_2924.
- NAD + HPL <-> H+ + NADH + p-hydroxyphenylpyruvate in the cytosol. 4-hydroxyphenyllactate:NAD+ oxidoreductase (EC 1.1.1.110), encoded by NC_009089_1_407.
- NAD + (R)-3-(4-Hydroxyphenyl)lactate <-> H+ + NADH + p-hydroxyphenylpyruvate in the cytosol. (R)-3-(4-hydroxyphenyl)lactate:NAD+ 2-oxidoreductase (EC 1.1.1.110), encoded by NC_009089_1_407.
- NADP + HPL <-> H+ + NADPH + p-hydroxyphenylpyruvate in the cytosol. 4-Hydroxyphenyllactate:NADP+ oxidoreductase (EC 1.1.1.110), encoded by NC_009089_1_407.
- NADP + (R)-3-(4-Hydroxyphenyl)lactate <-> H+ + NADPH + p-hydroxyphenylpyruvate in the cytosol. (R)-3-(4-hydroxyphenyl)lactate:NADP+ 2-oxidoreductase (EC 1.1.1.110), encoded by NC_009089_1_407.
- NAD + Indolelactate <-> H+ + NADH + Indolepyruvate in the cytosol. Indolelactate:NAD+ oxidoreductase (EC 1.1.1.110), encoded by NC_009089_1_407.
- Oxaloacetate + Pretyrosine <-> L-Aspartate + Prephenate in the cytosol. L-arogenate:2-oxoglutarate aminotransferase (EC 2.6.1.1, 2.6.1.57, 2.6.1.27), encoded by NC_009089_1_116 or NC_009089_1_2286 or NC_009089_1_2607 or NC_009089_1_2924.
- NADP + PLCT <-> H+ + NADPH + Phenylpyruvate in the cytosol. Phenyllactate:NADP+ oxidoreductase (EC 1.1.1.110), encoded by NC_009089_1_407.
- H+ + PLCT + Cinnamoyl-CoA -> (E)-Cinnamate + (R)-Phenyllactyl-CoA in the cytosol. (E)-cinnamoyl-CoA:(R)-phenyllactate CoA-transferase (EC 2.8.3.17), encoded by NC_009089_1_408 or NC_009089_1_818.
- (E)-Cinnamate + ETF-Reduced -> H+ + ETF-Oxidized + Phenylpropanoate in the cytosol. 3-(aryl)acrylate reductase (EC 1.3.8.15), encoded by NC_009089_1_1080 or NC_009089_1_412 or NC_009089_1_819.
- (R)-Phenyllactyl-CoA -> H2O + H+ + Cinnamoyl-CoA in the cytosol. (R)-3-(aryl)lactoyl-CoA dehydratase (EC 4.2.1.175), encoded by NC_009089_1_410 and NC_009089_1_411.
- (R)-3-(indol-3-yl)lactoyl-CoA -> H2O + (E)-3-(indol-3-yl)acryloyl-CoA in the cytosol. (R)-3-(aryl)lactoyl-CoA dehydratase (EC 4.2.1.175), encoded by NC_009089_1_410 and NC_009089_1_411.
- Indolelactate + (E)-3-(indol-3-yl)acryloyl-CoA <-> (R)-3-(indol-3-yl)lactoyl-CoA + (2E)-3-(1H-indol-3-yl)prop-2-enoate in the cytosol. 3-(aryl)acryloyl-CoA:(R)-3-(aryl)lactate CoA-transferase (EC 2.8.3.17), encoded by NC_009089_1_408 or NC_009089_1_818.
- ETF-Reduced + (2E)-3-(1H-indol-3-yl)prop-2-enoate -> H+ + ETF-Oxidized + 3-(1H-indol-3-yl)propanoate in the cytosol. 3-(aryl)acrylate reductase (EC 1.3.8.15), encoded by NC_009089_1_1080 or NC_009089_1_412 or NC_009089_1_819.
- (2R)-2-hydroxy-3-(4-hydroxyphenyl)propanoyl-CoA -> H2O + 4-Coumaroyl-CoA in the cytosol. (R)-3-(aryl)lactoyl-CoA dehydratase (EC 4.2.1.175), encoded by NC_009089_1_410 and NC_009089_1_411.
- 4-Coumaroyl-CoA + (R)-3-(4-Hydroxyphenyl)lactate <-> 4-Coumarate + (2R)-2-hydroxy-3-(4-hydroxyphenyl)propanoyl-CoA in the cytosol. 3-(aryl)acryloyl-CoA:(R)-3-(aryl)lactate CoA-transferase (EC 2.8.3.17), encoded by NC_009089_1_408 or NC_009089_1_818.
- 4-Coumarate + ETF-Reduced -> H+ + ETF-Oxidized + Phloretate in the cytosol. 3-(aryl)acrylate reductase (EC 1.3.8.15), encoded by NC_009089_1_1080 or NC_009089_1_412 or NC_009089_1_819.

Subsystem: L-phenylalanine degradation VI (Stickland reaction)